AGORA2 Escherichia coli DEC5B: Tetrahydrobiopterin metabolism
Organism: Escherichia coli DEC5B
3 reactions and 2 genes.

1. 6, 7-Dihydropteridine Reductase, EC 1.5.1.34
   6,7-dihydrobiopterin + H+ + NADH => NAD+ + 5,6,7,8-tetrahydrobiopterin  (cytosol)
   Genes: ECDEC5B_RS20865
   MetaNetX MNXR97436

2. GTP Cyclohydrolase I, EC 3.5.4.16
   GTP + H2O => 7,8-dihydroneopterin 3-triphosphate(4-) + Formate + H+  (cytosol)
   Genes: 868156.3.2839_1.peg
   Rhea 17476; KEGG R00424; MetaNetX MNXR100453

3. NADPH:6, 7-Dihydropteridine Oxidoreductase Ec:1.5.1.34
   6,7-dihydrobiopterin + H+ + NADPH => NADP+ + 5,6,7,8-tetrahydrobiopterin  (cytosol)
   Genes: ECDEC5B_RS20865
   MetaNetX MNXR105334